Organism: Saccharomyces cerevisiae S288C
Source: YMDB

Reactions of these enzymes among the pathway's metabolites
1. PA(12:0/14:1(11Z)) + Hydrogen Ion + Cytidine triphosphate => Pyrophosphate + CDP-DG(12:0/14:1(11Z)); enzyme: Phosphatidate cytidylyltransferase (CDS1), Phosphatidate cytidylyltransferase, mitochondrial (TAM41)
2. CDP-DG(12:0/14:1(11Z)) + Glycerol 3-phosphate => PGP(16:0/16:0) + Hydrogen Ion + Cytidine monophosphate; enzyme: CDP-diacylglycerol--glycerol-3-phosphate 3-phosphatidyltransferase (PGS1)
3. PGP(16:0/16:0) + water => phosphate + PG(16:0/16:0); enzyme: Phosphatidylglycerophosphatase GEP4, mitochondrial (GEP4)
4. PG(16:0/16:0) + CDP-DG(23:1(9Z)/23:1(11Z)) => Cytidine monophosphate + Hydrogen Ion + CL(12:0/14:1(11Z)/23:1(9Z)/23:1(11Z)); enzyme: Cardiolipin synthase (CRD1)
5. CL(12:0/14:1(11Z)/23:1(9Z)/23:1(11Z)) => 1-MLCL(0:0/16:0/16:0/16:0); enzyme: Cld1p (N1P9W4)
6. 2-MLCL(16:0/16:0/16:0/0:0) => CL(12:0/14:1(11Z)/23:1(9Z)/23:1(11Z)); enzyme: Taz1p (N1NWI7)

Proteins
Probable 1-acyl-sn-glycerol-3-phosphate acyltransferase (SLC1, YDL052C, P33333); Glycerol-3-phosphate O-acyltransferase 1 (GPT1, YBL011W, P32784); Glycerol-3-phosphate O-acyltransferase 2 (GPT2, YKR067W, P36148); Lysophospholipid acyltransferase (ALE1, YOR175C, Q08548); CDP-diacylglycerol--glycerol-3-phosphate 3-phosphatidyltransferase (PGS1, YCL004W, P25578); Phosphatidate cytidylyltransferase (CDS1, YBR029C, P38221); Cardiolipin synthase (CRD1, YDL142C, Q07560); Lipase 5 (TGL5, YOR081C, Q12043); Lipase 4 (TGL4, YKR089C, P36165); Phosphatidylglycerophosphatase GEP4, mitochondrial (GEP4, YHR100C, P38812); Taz1p (N1NWI7); Cld1p (N1P9W4); Mitochondrial distribution and morphology protein 35 (MDM35, YKL053C-A, O60200); Mitochondrial distribution and morphology protein 10 (MDM10, YAL010C, P18409); Maintenance of mitochondrial morphology protein 1 (MMM1, YLL006W, P41800); Mitochondrial distribution and morphology protein 34 (MDM34, YGL219C, P53083); Phosphatidate cytidylyltransferase, mitochondrial (TAM41, YGR046W, P53230); Protein UPS1, mitochondrial (UPS1, YLR193C, Q05776); Lysophosphatidic acid:oleoyl-CoA acyltransferase 1 (LOA1, YPR139C, Q06508); Mitochondrial distribution and morphology protein 12 (MDM12, YOL009C, Q92328)

Metabolites
Coenzyme A; Glycerol 3-phosphate; Pyrophosphate; LPA(16:0/0:0); Cytidine triphosphate; Palmityl-CoA; Dihydroxyacetone phosphate; Cytidine monophosphate; NADPH; NADP; hexadec-2-enoyl-CoA; palmitoyl-CoA; hydron; water; phosphate; PA(16:0/16:1(9Z)); CL(12:0/14:1(11Z)/23:1(9Z)/23:1(11Z)); 1-MLCL(0:0/16:0/16:0/16:0); 2-MLCL(16:0/16:0/16:0/0:0); CDP-DG(12:0/14:1(11Z)); CDP-DG(23:1(9Z)/23:1(11Z)); PA(12:0/14:1(11Z)); PGP(16:0/16:0); PG(16:0/16:0); Glycerone phosphate

Pathway: Cardiolipin Biosynthesis CL(12:0/14:1(11Z)/23:1(9Z)/23:1(11Z)) (PW006578)